Transport, Outer Membrane Porin in Alkaliphilus transvaalensis ATCC 700919
Subsystem of EMBL GEMs Alkaliphilus transvaalensis ATCC 700919, a genome-scale metabolic model of Alkaliphilus transvaalensis ATCC 700919. It holds 50 reactions and 2 genes.
The model file names no subsystems; reactions are grouped by the subsystem or pathway that their identifiers have in BiGG, VMH, KEGG or MetaCyc, so a group may be only a fragment of its pathway.

reaction | equation | compartment | EC | gene rule | PMID
(S)-Propane-1,2-diol transport via diffusion (extracellular to periplasm) | (S)-Propane-1,2-diol [extracellular space] <-> (S)-Propane-1,2-diol [periplasm] | several | - | - | -
LalaDgluMdap (tripeptide) transport via diffusion (extracellular to periplasm) | L-alanine-D-glutamate-meso-2,6-diaminoheptanedioate [extracellular space] <-> L-alanine-D-glutamate-meso-2,6-diaminoheptanedioate [periplasm] | several | - | - | -
Acetate transport via diffusion (extracellular to periplasm) | Acetate [extracellular space] <-> Acetate [periplasm] | several | - | WP_034327506.1 | -
Adenine transport via diffusion (extracellular to periplasm) | Adenine [extracellular space] <-> Adenine [periplasm] | several | - | - | -
GlcNAc-anhMurNAc transport via diffusion (extracellular to periplasm) | N-Acetyl-D-glucosamine(anhydrous)N-Acetylmuramic acid [extracellular space] <-> N-Acetyl-D-glucosamine(anhydrous)N-Acetylmuramic acid [periplasm] | several | - | - | -
L-aspartate transport via diffusion (extracellular to periplasm) | L-Aspartate [extracellular space] <-> L-Aspartate [periplasm] | several | - | - | -
Butyrate transport via diffusion (extracellular to periplasm) | Butyrate (n-C4:0) [extracellular space] <-> Butyrate (n-C4:0) [periplasm] | several | - | WP_034327506.1 | -
Calcium (Ca+2) transport via diffusion (extracellular to periplasm) | Calcium [extracellular space] <-> Calcium [periplasm] | several | 3.6.3.8 | WP_034327506.1 | -
Cadmium (Cd+2) transport via diffusion (extracellular to periplasm) | Cadmium [extracellular space] <-> Cadmium [periplasm] | several | - | WP_034327506.1 | -
L-Cysteinylglycine transport via diffusion (extracellular to periplasm) | Cys-Gly [extracellular space] <-> Cys-Gly [periplasm] | several | - | - | -
Chloride (Cl-1) transport via diffusion (extracellular to periplasm) | Chloride [extracellular space] <-> Chloride [periplasm] | several | - | WP_034327506.1 | -
CO2 transport via diffusion (extracellular to periplasm) | CO2 [extracellular space] <-> CO2 [periplasm] | several | - | WP_034327506.1 | -
Cobalt (Co+2) transport via diffusion (extracellular to periplasm) | Co2+ [extracellular space] <-> Co2+ [periplasm] | several | - | WP_034327506.1 | -
Copper (Cu+2) transport via diffusion (extracellular to periplasm) | Cu2+ [extracellular space] <-> Cu2+ [periplasm] | several | - | WP_034327506.1 | -
D-arabinose transport via diffusion (extracellular to periplasm) | D Arabinose [extracellular space] <-> D Arabinose [periplasm] | several | - | WP_026476576.1 | -
Ethanol transport via diffusion (extracellular to periplasm) | Ethanol [extracellular space] <-> Ethanol [periplasm] | several | - | WP_034327506.1 | -
Iron (II) transport via diffusion (extracellular to periplasm) | Fe2+ [extracellular space] <-> Fe2+ [periplasm] | several | - | WP_034327506.1 | -
Formate transport via diffusion (extracellular to periplasm) | Formate [extracellular space] <-> Formate [periplasm] | several | - | WP_034327506.1 | -
D-fructose transport via diffusion (extracellular to periplasm) | D-Fructose [extracellular space] <-> D-Fructose [periplasm] | several | - | - | -
Glycero-3-phosphoethanolamine transport via diffusion (extracellular to periplasm) | Sn-Glycero-3-phosphoethanolamine [extracellular space] <-> Sn-Glycero-3-phosphoethanolamine [periplasm] | several | - | - | -
D-glucuronat transport via diffusion (extracellular to periplasm) | D-Glucuronate [extracellular space] <-> D-Glucuronate [periplasm] | several | - | WP_034327506.1 | -
Glyceraldehyde transport via diffusion (extracellular to periplasm) | D-Glyceraldehyde [extracellular space] <-> D-Glyceraldehyde [periplasm] | several | - | - | -
Glycerol transport via diffusion (extracellular to periplasm) | Glycerol [extracellular space] <-> Glycerol [periplasm] | several | - | WP_034327506.1 | -
H2O transport via diffusion (extracellular to periplasm) | H2O [extracellular space] <-> H2O [periplasm] | several | - | WP_034327506.1 (can also be spontaneous) | -
Hydrogen transport via diffusion (extracellular to periplasm) | H2 [extracellular space] <-> H2 [periplasm] | several | - | WP_034327506.1 | -
Proton transport via diffusion (extracellular to periplasm) | H+ [extracellular space] <-> H+ [periplasm] | several | - | WP_034327506.1 | -
Hypoxanthine transport via diffusion (extracellular to periplasm) | Hypoxanthine [extracellular space] <-> Hypoxanthine [periplasm] | several | - | WP_034327506.1 | -
L-idonate transport via diffusion (extracellular to periplasm) | L-Idonate [extracellular space] <-> L-Idonate [periplasm] | several | - | - | -
L-isoleucine transport via diffusion (extracellular to periplasm) | L-Isoleucine [extracellular space] <-> L-Isoleucine [periplasm] | several | - | WP_034327506.1 | -
Potassium transport via diffusion (extracellular to periplasm) | Potassium [extracellular space] <-> Potassium [periplasm] | several | - | WP_034327506.1 | -
L-leucine transport via diffusion (extracellular to periplasm) | L-Leucine [extracellular space] <-> L-Leucine [periplasm] | several | - | WP_034327506.1 | -
Methanol transport via diffusion (extracellular to periplasm) | Methanol [extracellular space] <-> Methanol [periplasm] | several | - | WP_034327506.1 | -
Magnesium (Mg+2) transport via diffusion (extracellular to periplasm) | Magnesium [extracellular space] <-> Magnesium [periplasm] | several | - | WP_034327506.1 | -
Manganese (Mn+2) transport via diffusion (extracellular to periplasm) | Mn2+ [extracellular space] <-> Mn2+ [periplasm] | several | - | WP_034327506.1 | -
Molybdate transport via diffusion (extracellular to periplasm) | Molybdate [extracellular space] <-> Molybdate [periplasm] | several | - | WP_034327506.1 | -
Nitrious oxide transport via diffusion (extracellular to periplasm) | Nitrous oxide [extracellular space] <-> Nitrous oxide [periplasm] | several | - | - | -
Sodium transport via diffusion (extracellular to periplasm) | Sodium [extracellular space] <-> Sodium [periplasm] | several | - | WP_034327506.1 | -
Ammonia transport via diffusion (extracellular to periplasm) | Ammonium [extracellular space] <-> Ammonium [periplasm] | several | - | WP_034327506.1 (can also be spontaneous) | -
Nickel transport via diffusion (extracellular to periplasm) | Nickel [extracellular space] <-> Nickel [periplasm] | several | - | WP_034327506.1 | -
Nitrite transport via diffusion (extracellular to periplasm) | Nitrite [extracellular space] <-> Nitrite [periplasm] | several | - | WP_034327506.1 | -
Nitrate transport via diffusion (extracellular to periplasm) | Nitrate [extracellular space] <-> Nitrate [periplasm] | several | - | WP_034327506.1 | -
Phosphate transport via diffusion (extracellular to periplasm) | Phosphate [extracellular space] <-> Phosphate [periplasm] | several | - | WP_034327506.1 | -
Propionate transport via diffusion | Propionate (n-C3:0) [extracellular space] <-> Propionate (n-C3:0) [periplasm] | several | - | WP_034327506.1 | -
Pyruvate transport via diffusion (extracellular to periplasm) | Pyruvate [extracellular space] <-> Pyruvate [periplasm] | several | - | WP_034327506.1 | -
Ribose transport via diffusion (extracellular to periplasm) | D-Ribose [extracellular space] <-> D-Ribose [periplasm] | several | - | - | -
Salicin transport transport via diffusion extracellular to periplasm | Salicin [extracellular space] <-> Salicin [periplasm] | several | - | WP_026476576.1 | -
Sulfate transport via diffusion (extracellular to periplasm) | Sulfate [extracellular space] <-> Sulfate [periplasm] | several | - | WP_034327506.1 | -
L-threonine transport via diffusion (extracellular to periplasm) | L-Threonine [extracellular space] <-> L-Threonine [periplasm] | several | - | - | -
L-valine transport via diffusion (extracellular to periplasm) | L-Valine [extracellular space] <-> L-Valine [periplasm] | several | - | WP_034327506.1 | -
Zinc (Zn+2) transport via diffusion (extracellular to periplasm) | Zinc [extracellular space] <-> Zinc [periplasm] | several | - | WP_034327506.1 | -